Cell wall biosynthesis in Helicobacter pylori GAM80Ai
Subsystem of AGORA2 Helicobacter pylori GAM80Ai, a genome-scale metabolic model of Helicobacter pylori GAM80Ai, version 2.01. It holds 36 reactions and 26 genes.
Reactions are grouped by the subsystem they have in other AGORA2 strains.

- CMP + 2 H+ + Plasmenylethanolamine <=> 1-Alkenyl-2-acylglycerol + CDP-ethanolamine(1-) in the cytoplasm. R07384, encoded by WP_000967096.1 or HMPREF1426_RS07490. MetaNetX MNXR17268.
- Ethanolamine => Acetaldehyde + Ammonium in the cytoplasm. Ethanolamine ammonia-lyase (EC 4.3.1.7), encoded by WP_001963854.1 or HMPREF1426_RS06885. Rhea 15316; KEGG R00749; MetaNetX MNXR97968.
- Acetyl-CoA + D-Glucosamine 1-phosphate => N-Acetyl-D-glucosamine 1-phosphate + CoA + H+ in the cytoplasm. glucosamine-1-phosphate N-acetyltransferase (EC 2.3.1.157), encoded by 1159054.3.301_5_4.peg. MetaNetX MNXR2417.
- ATP + Ammonium + Undecaprenyl-diphospho-N-acetylmuramoyl-(N-acetylglucosamine)-L-alanyl-D-glutamyl-L-lysyl-D-alanyl-D-alanine => ADP + H+ + phosphate + Undecaprenyl-diphospho-N-acetylmuramoyl-(N-acetylglucosamine)-L-alanyl-D-glutaminyl-L-lysyl-D-alanyl-D-alanine in the cytoplasm. glutamine synthetase (uaaAgld) (EC 6.3.1.2), encoded by HMPREF1426_RS07570. MetaNetX MNXR83019.
- Glycerol 3-phosphate + fa6coa,Iso-C16:0 CoA Isohexadecanoyl-CoA <=> 1-hexadecanoyl-sn-glycerol 3-phosphate + CoA in the cytoplasm. Hexadecanoyl(palmitoyl)-glycerol-3-phosphate O-acyltransferase, encoded by WP_025448286.1 or (HMPREF1426_RS05470 and HMPREF1426_RS08125). MetaNetX MNXR80496.
- D-Glucosamine 1-phosphate <=> D-Glucosamine 6-phosphate in the cytoplasm. phosphoglucosamine mutase (EC 5.4.2.10), encoded by 1159054.3.1193_3.peg or 1159054.3.953_3.peg. MetaNetX MNXR4183.
- Glycerol 3-phosphate + Stearoyl-CoA (n-C18:0CoA) => 1-octadecanoyl-sn-glycerol 3-phosphate + CoA in the cytoplasm. Stearoyl-glycerol-3-phosphate O-acyltransferase, encoded by WP_025448286.1 or (HMPREF1426_RS05470 and HMPREF1426_RS08125). MetaNetX MNXR92341.
- Glycerol 3-phosphate + Tetradecanoyl-CoA (n-C14:0CoA) <=> 1-tetradecanoyl-sn-glycerol 3-phosphate + CoA in the cytoplasm. Tetradecanoyl-CoA(myristoyl)-glycerol-3-phosphate O-acyltransferase, encoded by WP_025448286.1 or (HMPREF1426_RS08125 and HMPREF1426_RS05470). MetaNetX MNXR28660.
- dTDP-4-dehydro-6-deoxy-alpha-D-glucose(2-) => dTDP-4-dehydro-6-deoxy-L-mannose(2-) in the cytoplasm. DTDP-4-Dehydrorhamnose 3, 5-Epimerase (EC 5.1.3.13), no gene assigned. MetaNetX MNXR74752.
- Myristoyllipoteichoic acid (n=24), linked, unsubstituted + 24 UDP-N-acetyl-alpha-D-glucosamine(2-) <=> 24 H+ + Myristoyllipoteichoic acid (n=24), linked, N-acetyl-D-glucosamine + 24 UDP in the cytoplasm. myristoyl-lipoteichoic acid synthesis (n=24), linked, N-acetylglucosamine substituted (EC 2.7.8.-), encoded by HMPREF1426_RS03540. MetaNetX MNXR67455.
- Palmitoyllipoteichoic acid (n=24), linked, unsubstituted + 24 UDP-N-acetyl-alpha-D-glucosamine(2-) <=> 24 H+ + Palmitoyllipoteichoic acid (n=24), linked, N-acetyl-D-glucosamine + 24 UDP in the cytoplasm. palmitoyl-lipoteichoic acid synthesis (n=24), linked, N-acetylglucosamine substituted (EC 2.7.8.-), encoded by HMPREF1426_RS03540. MetaNetX MNXR67454.
- Stearoyllipoteichoic acid (n=24), linked, unsubstituted + 24 UDP-N-acetyl-alpha-D-glucosamine(2-) <=> 24 H+ + Stearoyllipoteichoic acid (n=24), linked, N-acetyl-D-glucosamine + 24 UDP in the cytoplasm. stearoyl-lipoteichoic acid synthesis (n=24), linked, N-acetylglucosamine substituted (EC 2.7.8.-), encoded by HMPREF1426_RS03540. MetaNetX MNXR67456.
- Anteisopentadecanoyllipoteichoic acid (n=24), linked, unsubstituted + 24 UDP-N-acetyl-alpha-D-glucosamine(2-) <=> Anteisopentadecanoyllipoteichoic acid (n=24), linked, N-acetyl-D-glucosamine + 24 H+ + 24 UDP in the cytoplasm. anteisopentadecanoyl-lipoteichoic acid synthesis (n=24), linked, N-acetylglucosamine substituted (EC 2.7.8.-), encoded by HMPREF1426_RS03540. MetaNetX MNXR67461.
- Anteisoheptadecanoyllipoteichoic acid (n=24), linked, unsubstituted + 24 UDP-N-acetyl-alpha-D-glucosamine(2-) <=> Anteisoheptadecanoyllipoteichoic acid (n=24), linked, N-acetyl-D-glucosamine + 24 H+ + 24 UDP in the cytoplasm. anteisoheptadecanoyl-lipoteichoic acid synthesis (n=24), linked, N-acetylglucosamine substituted (EC 2.7.8.-), encoded by HMPREF1426_RS03540. MetaNetX MNXR67458.
- Isotetradecanoyllipoteichoic acid (n=24), linked, unsubstituted + 24 UDP-N-acetyl-alpha-D-glucosamine(2-) <=> 24 H+ + Isotetradecanoyllipoteichoic acid (n=24), linked, N-acetyl-D-glucosamine + 24 UDP in the cytoplasm. isotetradecanoyl-lipoteichoic acid synthesis (n=24), linked, N-acetylglucosamine substituted (EC 2.7.8.-), encoded by HMPREF1426_RS03540. MetaNetX MNXR67459.
- Isopentadecanoyllipoteichoic acid (n=24), linked, unsubstituted + 24 UDP-N-acetyl-alpha-D-glucosamine(2-) <=> 24 H+ + Isopentadecanoyllipoteichoic acid (n=24), linked, N-acetyl-D-glucosamine + 24 UDP in the cytoplasm. isopentadecanoyl-lipoteichoic acid synthesis (n=24), linked, N-acetylglucosamine substituted (EC 2.7.8.-), encoded by HMPREF1426_RS03540. MetaNetX MNXR67460.
- Isohexadecanoyllipoteichoic acid (n=24), linked, unsubstituted + 24 UDP-N-acetyl-alpha-D-glucosamine(2-) <=> 24 H+ + Isohexadecanoyllipoteichoic acid (n=24), linked, N-acetyl-D-glucosamine + 24 UDP in the cytoplasm. isohexadecanoyl-lipoteichoic acid synthesis (n=24), linked, N-acetylglucosamine substituted (EC 2.7.8.-), encoded by HMPREF1426_RS03540. MetaNetX MNXR67462.
- Isoheptadecanoyllipoteichoic acid (n=24), linked, unsubstituted + 24 UDP-N-acetyl-alpha-D-glucosamine(2-) <=> 24 H+ + Isoheptadecanoyllipoteichoic acid (n=24), linked, N-acetyl-D-glucosamine + 24 UDP in the cytoplasm. isoheptadecanoyl-lipoteichoic acid synthesis (n=24), linked, N-acetylglucosamine substituted (EC 2.7.8.-), encoded by HMPREF1426_RS03540. MetaNetX MNXR67457.
- H+ + NADPH + UDP-N-acetyl-3-O-(1-carboxyvinyl)-D-glucosamine => NADP+ + UDP-N-acetylmuramate in the cytoplasm. UDP-N-acetylenolpyruvoylglucosamine reductase (EC 1.1.1.158), encoded by HMPREF1426_RS04115 or WP_001963260.1. MetaNetX MNXR55988.
- L-alanine + ATP + UDP-N-acetylmuramate => ADP + H+ + phosphate + UDP-N-acetylmuramoyl-L-alanine in the cytoplasm. UDP-N-acetylmuramoyl-L-alanine synthetase (EC 6.3.2.8), encoded by HMPREF1426_RS09100 or WP_001963381.1. MetaNetX MNXR55986.
- ATP + D-Glutamate + UDP-N-acetylmuramoyl-L-alanine => ADP + H+ + phosphate + UDP-N-acetylmuramoyl-L-alanyl-D-glutamate in the cytoplasm. UDP-N-acetylmuramoyl-L-alanyl-D-glutamate synthetase (EC 6.3.2.9), encoded by WP_001964022.1 or HMPREF1426_RS07495. MetaNetX MNXR5205.
- ATP + L-lysine + UDP-N-acetylmuramoyl-L-alanyl-D-glutamate <=> ADP + H+ + phosphate + UDP-N-acetylmuramoyl-L-alanyl-alpha-D-glutamyl-L-lysine in the cytoplasm. UDP-N-acetylmuramoyl-L-alanyl-D-glutamate:L-lysine ligase, encoded by HMPREF1426_RS08690 or WP_001964259.1.
- meso-2,6-Diaminoheptanedioate + ATP + UDP-N-acetylmuramoyl-L-alanyl-D-glutamate => ADP + H+ + phosphate + UDP-N-acetylmuramoyl-L-alanyl-D-gamma-glutamyl-meso-2,6-diaminopimelate in the cytoplasm. UDP-N-acetylmuramoyl-L-alanyl-D-glutamyl-meso-2,6-diaminopimelate synthetase (EC 6.3.2.13), encoded by HMPREF1426_RS08045. MetaNetX MNXR5186.
- D-Alanyl-D-alanine + ATP + UDP-N-acetylmuramoyl-L-alanyl-D-gamma-glutamyl-meso-2,6-diaminopimelate => ADP + H+ + phosphate + UDP-N-acetylmuramoyl-L-alanyl-D-glutamyl-meso-2,6-diaminopimeloyl-D-alanyl-D-alanine in the cytoplasm. UDP-N-acetylmuramoyl-L-alanyl-D-glutamyl-meso-2,6-diaminopimeloyl-D-alanyl-D-alanine synthetase (EC 6.3.2.15), no gene assigned. MetaNetX MNXR5251.
- Undecaprenyl phosphate + UDP-N-acetylmuramoyl-L-alanyl-D-glutamyl-meso-2,6-diaminopimeloyl-D-alanyl-D-alanine => Undecaprenyl-diphospho-N-acetylmuramoyl-L-alanyl-D-glutamyl-meso-2,6-diaminopimeloyl-D-alanyl-D-alanine + UMP in the cytoplasm. phospho-N-acetylmuramoyl-pentapeptide-transferase (meso-2,6-diaminopimelate) (EC 2.7.8.13), encoded by WP_000967096.1 or HMPREF1426_RS07490. MetaNetX MNXR4101.
- UDP-N-acetyl-alpha-D-glucosamine(2-) + Undecaprenyl-diphospho-N-acetylmuramoyl-L-alanyl-D-glutamyl-meso-2,6-diaminopimeloyl-D-alanyl-D-alanine => H+ + Undecaprenyl-diphospho-N-acetylmuramoyl-(N-acetylglucosamine)-L-ala-D-glu-meso-2,6-diaminopimeloyl-D-ala-D-ala + UDP in the cytoplasm. UDP-N-acetylglucosamine-N-acetylmuramyl-(pentapeptide)pyrophosphoryl-undecaprenol N-acetylglucosamine transferase (EC 2.4.1.227), encoded by HMPREF1426_RS02940 or WP_025448172.1. MetaNetX MNXR55985.
- ATP + Ammonium + Undecaprenyl-diphospho-N-acetylmuramoyl-(N-acetylglucosamine)-L-ala-D-glu-meso-2,6-diaminopimeloyl-D-ala-D-ala => ADP + H+ + phosphate + Undecaprenyl-diphospho-N-acetylmuramoyl-(N-acetylglucosamine)-L-alanyl-D-glutaminyl-meso-2,6-diaminopimeloyl-D-alanyl-D-alanine in the cytoplasm. glutamine synthetase (uaagmda) (EC 6.3.1.2), encoded by HMPREF1426_RS07570. MetaNetX MNXR83021.
- Peptidoglycan polymer (n-1 subunits) + H+ + Undecaprenyl-diphospho-N-acetylmuramoyl-(N-acetylglucosamine)-L-ala-D-glu-meso-2,6-diaminopimeloyl-D-ala-D-ala => Peptidoglycan polymer (n subunits) + CO2 + Undecaprenyl diphosphate in the cytoplasm. Peptidoglycan subunit synthesis, encoded by HMPREF1426_RS09215. MetaNetX MNXR67415.
- H2O + Undecaprenyl diphosphate => H+ + phosphate + Undecaprenyl phosphate in the cytoplasm. undecaprenyl-diphosphatase (EC 3.6.1.27), no gene assigned. MetaNetX MNXR55989.
- UDP-N-acetyl-alpha-D-glucosamine(2-) + Undecaprenyl phosphate => UMP + Undecaprenyl diphospho N-acetyl-glucosamine in the cytoplasm. UDP-N-acetylglucosamine:undecaprenylphosphate N-acetylglucosamine -1-phosphate transferase (EC 2.7.8.33), encoded by HMPREF1426_RS03540. MetaNetX MNXR81467.
- UDP-N-acetylmuramoyl-L-alanyl-gamma-D-glutamyl-L-lysyl-D-alanyl-D-alanine + Undecaprenyl phosphate => Undecaprenyl-diphospho-N-acetylmuramoyl-L-alanyl-gamma-D-glutamyl-L-lysyl-D-alanyl-D-alanine + UMP in the cytoplasm. phospho-N-acetylmuramoyl-pentapeptide-transferase (gamma-glutamate) (EC 2.7.8.13), encoded by WP_000967096.1 or HMPREF1426_RS07490. MetaNetX MNXR55822.
- Undecaprenyl-diphospho-N-acetylmuramoyl-L-alanyl-gamma-D-glutamyl-L-lysyl-D-alanyl-D-alanine + UDP-N-acetyl-alpha-D-glucosamine(2-) => H+ + Undecaprenyl-diphospho-N-acetylmuramoyl-(N-acetylglucosamine)-L-alanyl-gamma-D-glutamyl-L-lysyl-D-alanyl-D-alanine + UDP in the cytoplasm. UDP-N-acetylglucosamine-N-acetylmuramyl-(pentapeptide)pyrophosphoryl-undecaprenol N-acetylglucosamine transferase (EC 2.4.1.227), encoded by HMPREF1426_RS02940 or WP_025448172.1. MetaNetX MNXR55984.
- ATP + Ammonium + Undecaprenyl-diphospho-N-acetylmuramoyl-(N-acetylglucosamine)-L-alanyl-gamma-D-glutamyl-L-lysyl-D-alanyl-D-alanine => ADP + H+ + phosphate + Undecaprenyl-diphospho-N-acetylmuramoyl-(N-acetylglucosamine)-L-alanyl-D-isoglutaminyl-L-lysyl-D-alanyl-D-alanine in the cytoplasm. glutamine synthetase (uaaGgla) (EC 6.3.1.2), encoded by HMPREF1426_RS07570. MetaNetX MNXR83020.
- H+ + NADH + UDP-N-acetyl-3-O-(1-carboxyvinyl)-D-glucosamine => NAD+ + UDP-N-acetylmuramate in the cytoplasm. UDP-N-acetylmuramate:NADP+ oxidoreductase, encoded by WP_001963260.1.
- Farnesyl diphosphate + 8 Isopentenyl diphosphate => 8 Diphosphate + Undecaprenyl diphosphate in the cytoplasm. Undecaprenyl diphosphate synthase (EC 2.5.1.31), encoded by HMPREF1426_RS08385. MetaNetX MNXR55990.
- 2-Octaprenyl-6-methoxy-1,4-benzoquinone + S-Adenosyl-L-methionine => 2-Octaprenyl-3-methyl-6-methoxy-1,4-benzoquinone + S-Adenosyl-L-homocysteine + H+ in the cytoplasm. URFGTT (EC 2.1.1.-), encoded by 1159054.3.570_13.peg. MetaNetX MNXR56039.